halo_metacycmodel_60 (Halo-GEM), a genome-scale metabolic model of an organism that the file does not name: subsystems with one or two reactions (part 4 of 6)

8-amino-7-oxononanoate biosynthesis III
1. 8-amino-7-oxononanoate synthase, EC 2.3.1.47
   pimeloyl-CoA + L-alanine + H+ -> 8-amino-7-oxononanoate + CO2 + CoA  (system)
   Genes: g2566

terminal olefins biosynthesis II
1. fatty-acyl-[acp] elongase/decarboxylase
   Acyl-[acyl-carrier protein] + A(H2) + malonyl-CoA + H+ -> Acyl carrier protein + an oxidized electron carrier + 2 CO2 + CoA + Terminal-Olefins  (system)
   Genes: g3138
   Evidence: PMID 21531827

gentamicin biosynthesis
1. paromamine D-xylosyltransferase
   paromamine + UDP-alpha-D-xylose -> gentamicin A2 + H+ + UDP  (system)
   Genes: g1942

lipoate biosynthesis and incorporation I
1. LIPoyl ligase 2;octanoyl transferase, EC 2.3.1.181
   3-methylcrotonoyl-CoA-carboxylase-lysine + Octanoyl-ACP -> Acyl carrier protein + Octanoylated-domains + H+  (system)
   Genes: g3567
2. lipoyl synthase, EC 2.8.1.8
   Fe4S4-Cluster-Protein + Octanoylated-domains + 6 H+ + 2 Reduced-ferredoxins + 2 S-Adenosyl-L-methionine -> 2 5'-deoxyadenosine + 2 sulfide(2-) + (R)-N(6)-dihydrolipoyl-L-lysine residue + 4 Fe2+ + Iron-Sulfur-Cluster-Scaffold-Proteins + 2 L-methionine + 2 Oxidized-ferredoxins  (system)
   Genes: g3568

lipoate biosynthesis and incorporation III (Bacillus)
1. lipoyl synthase, EC 2.8.1.8
   Fe4S4-Cluster-Protein + Octanoylated-domains + 6 H+ + 2 Reduced-ferredoxins + 2 S-Adenosyl-L-methionine -> 2 5'-deoxyadenosine + 2 sulfide(2-) + (R)-N(6)-dihydrolipoyl-L-lysine residue + 4 Fe2+ + Iron-Sulfur-Cluster-Scaffold-Proteins + 2 L-methionine + 2 Oxidized-ferredoxins  (system)
   Genes: g3568

lipoate biosynthesis and incorporation II
1. lipoyl synthase, EC 2.8.1.8
   Fe4S4-Cluster-Protein + Octanoylated-domains + 6 H+ + 2 Reduced-ferredoxins + 2 S-Adenosyl-L-methionine -> 2 5'-deoxyadenosine + 2 sulfide(2-) + (R)-N(6)-dihydrolipoyl-L-lysine residue + 4 Fe2+ + Iron-Sulfur-Cluster-Scaffold-Proteins + 2 L-methionine + 2 Oxidized-ferredoxins  (system)
   Genes: g3568

4-amino-3-hydroxybenzoate degradation
1. 2-amino-5-carboxymuconic 6-semialdehyde deaminase
   (2Z,4Z)-2-amino-5-formylhexa-2,4-dienedioate + H+ + H2O -> ammonium + (2Z,4Z)-2-hydroxy-5-carboxymuconate-6-semialdehyde  (system)
   Genes: g1749
   Evidence: PMID 17090920
2. 2-oxo-3-hexenedioate decarboxylase, EC 4.1.1.77
   (3E)-2-oxohex-3-enedioate + H+ -> CO2 + (2Z)-2-hydroxypenta-2,4-dienoate  (system)
   Genes: g2373

kanamycin biosynthesis
1. 2-deoxystreptamine N-acetyl-D-glucosaminyltransferase, EC 2.4.1.283
   2-deoxystreptamine + UDP-N-acetyl-alpha-D-glucosamine -> 2'-N-acetylparomamine + H+ + UDP  (system)
   Genes: g0558
2. 2-deoxystreptamine glucosyltransferase, EC 2.4.1.284
   2-deoxystreptamine + UDP-alpha-D-glucose -> 2'-deamino-2'-hydroxyparomamine + H+ + UDP  (system)
   Genes: g0558

paromamine biosynthesis II
1. 2-deoxystreptamine N-acetyl-D-glucosaminyltransferase, EC 2.4.1.283
   2-deoxystreptamine + UDP-N-acetyl-alpha-D-glucosamine -> 2'-N-acetylparomamine + H+ + UDP  (system)
   Genes: g0558

paromamine biosynthesis I
1. 2-deoxystreptamine N-acetyl-D-glucosaminyltransferase, EC 2.4.1.283
   2-deoxystreptamine + UDP-N-acetyl-alpha-D-glucosamine -> 2'-N-acetylparomamine + H+ + UDP  (system)
   Genes: g0558

2-oxoisovalerate decarboxylation to isobutanoyl-CoA
1. dihydrolipoamide dehydrogenase;dihydrolipoyl dehydrogenase;lipoamide acyltransferase N6-(dihydrolipoyl)lysine:NAD+ oxidoreductase, EC 1.8.1.4
   BCAA-dehydrogenase-DH-lipoyl + NAD+ <-> BCAA-dehydrogenase-lipoyl + NADH + H+  (system)
   Genes: g2494 or g3033
   Evidence: PMID 13767908, 13471525, 16746974, 10966480
2. lipoamide acyltransferase;dihydrolipoyllysine-residue (2-methylpropanoyl)transferase, EC 2.3.1.168
   BCAA-dehydrogenase-DH-lipoyl + isobutanoyl-CoA <-> BCAA-dehydrogenase-2MP-DH-lipoyl + CoA  (system)
   Genes: g3758

S-methyl-5-thio-alpha-D-ribose 1-phosphate degradation II
1. 5-methylthioribose-1-phosphate isomerase, EC 5.3.1.23
   S-methyl-5-thio-alpha-D-ribose 1-phosphate -> 5-(methylsulfanyl)-ribulose 1-phosphate  (system)
   Genes: g1392

5-oxo-L-proline metabolism
1. glutathione-specific gamma-glutamylcyclotransferase, EC 4.3.2.7
   glutathione -> 5-oxo-L-proline + L-cysteinylglycine  (system)
   Genes: g1486
2. 5-oxoprolinase;5-oxo-L-prolinase, EC 3.5.2.9
   5-oxo-L-proline + ATP + 2 H2O -> ADP + L-glutamate + H+ + phosphate  (system)
   Genes: g1532 or g1533 or g1534

gamma-glutamyl cycle
1. 5-oxoprolinase;5-oxo-L-prolinase, EC 3.5.2.9
   5-oxo-L-proline + ATP + 2 H2O -> ADP + L-glutamate + H+ + phosphate  (system)
   Genes: g1532 or g1533 or g1534
2. cysteinylglycine dipeptidase;Cys-Gly metallodipeptidase, EC 3.4.13.18
   L-cysteinylglycine + H2O -> L-cysteine + glycine  (system)
   Genes: g0422 or g1240 or g2531

S-methyl-5'-thioadenosine degradation I
1. 5'-methylthioadenosine nucleosidase;MTA nucleosidase, EC 3.2.2.16
   S-methyl-5'-thioadenosine + H2O -> adenine + 5-(methylsulfanyl)-alpha-D-ribose  (system)
   Genes: g3916
2. MTR kinase;5'-methylthioribose kinase, EC 2.7.1.100
   ATP + 5-(methylsulfanyl)-alpha-D-ribose -> ADP + S-methyl-5-thio-alpha-D-ribose 1-phosphate + H+  (system)
   Genes: g1396

phenazine-1-carboxylate biosynthesis
1. trans-2,3-dihydro-3-hydroxy-anthranilate isomerase, EC 5.3.3.17
   (5S,6S)-6-amino-5-hydroxycyclohexa-1,3-diene-1-carboxylate -> (1R,6S)-6-amino-5-oxocyclohex-2-ene-1-carboxylate  (system)
   Genes: g1451 or g2769

toluene degradation to benzoyl-CoA (anaerobic)
1. 2-carboxymethyl-3-hydroxyphenylpropanoyl-CoA dehydratase
   2-carboxymethyl-3-hydroxyphenylpropanoyl-CoA -> (E)-2-benzylidenesuccinyl-CoA + H2O  (system)
   Genes: g1178

lipoprotein posttranslational modification
1. phosphatidylglycerolmdashprolipoprotein diacylglyceryl transferase, EC 2.5.1.145
   L-1-PHOSPHATIDYL-GLYCEROL + -Cys- -> a [prolipoprotein]-S-1,2-diacyl-sn-glyceryl-L-cysteine + H+ + sn-glycerol 1-phosphate  (system)
   Genes: g0600
2. apolipoprotein N-acyltransferase, EC 2.3.1.269
   Diacylglycerol-Prolipoproteins + Phosphoglycerides -> 1-Lyso-phospholipids + H+ + N-acyl-(S-1,2-diacyl-sn-glyceryl)-L-cysteine residue  (system)
   Genes: g3147

triclosan resistance
1. enoyl-[acyl-carrier-protein] reductase (NADH)
   NADH + H+ + trans-2,3-Dehydroacyl-[acyl-carrier protein] -> NAD+ + Saturated-Fatty-Acyl-ACPs  (system)
   Genes: g0855

di-trans,poly-cis-undecaprenyl phosphate biosynthesis
1. di-trans,poly-cis-decaprenyl diphosphate:isopentenyl-diphosphate undecaprenylcistransferase, EC 2.5.1.31
   8 isopentenyl diphosphate + (2E,6E)-farnesyl diphosphate -> 8 diphosphate + di-trans,octa-cis-undecaprenyl diphosphate  (system)
   Genes: g2463

octaprenyl diphosphate biosynthesis
1. all-trans-octaprenyl-diphosphate synthase;octaprenyl diphosphate synthase, EC 2.5.1.90
   5 isopentenyl diphosphate + (2E,6E)-farnesyl diphosphate -> all-trans-octaprenyl diphosphate + 5 diphosphate  (system)
   Genes: g2227

3-methylbutanol biosynthesis (engineered)
1. (2R,3S)-3-isopropylmalate hydro-lyase (2-isopropylmaleate-forming)
   (2R,3S)-3-isopropylmalate <-> 2-isopropylmaleate + H2O  (system)
   Genes: g3630
2. 3-isopropylmalate dehydratase;(2S)-2-isopropylmalate hydro-lyase (2-isopropylmaleate-forming)
   2-isopropylmaleate + H2O <-> (2S)-2-isopropylmalate  (system)
   Genes: g3629 or g3630

superpathway of (Kdo)2-lipid A biosynthesis
1. palmitoleoyl acyltransferase, EC 2.3.1.242
   alpha-Kdo-(2->4)-alpha-Kdo-(2->6)-lipid IVA + O-(S-9Z-hexadecenoylpantetheine-4'-phosphoryl)-L-serine residue -> Acyl carrier protein + Kdo2-(palmitoleoyl)-lipid IVA  (system)
   Genes: g0994 or g2956

mupirocin biosynthesis
1. malonyl CoA-acyl carrier protein transacylase;[acyl-carrier-protein] S-malonyltransferase;[acp] S-malonyltransferase;malonyl-CoA:ACP transacylase;[acyl-carrier protein] S-malonyltransferase;malonyl CoA-acyl carrier protein transacylase, mitochondrial;malonyl-CoA:[acyl-carrier protein] S-malonyltransferase, EC 2.3.1.86, 2.3.1.85, 2.3.1.39
   Acyl carrier protein + malonyl-CoA -> CoA + Malonyl-acyl-carrierprotein-  (system)
   Genes: g0322
2. malonyl-ACP decarboxylase;malonyl-[acp] decarboxylase
   Malonyl-acyl-carrierprotein- + H+ -> Acetyl-ACP + CO2  (system)
   Genes: g2077

fatty acid biosynthesis initiation III
1. malonyl-ACP decarboxylase;malonyl-[acp] decarboxylase
   Malonyl-acyl-carrierprotein- + H+ -> Acetyl-ACP + CO2  (system)
   Genes: g2077
2. acetoacetyl-[acp] synthase;3-oxoacyl-[acyl-carrier-protein] synthase, EC 2.3.1.179, 2.3.1.41, 2.3.1.85, 2.3.1.86
   Acetyl-ACP + Malonyl-acyl-carrierprotein- + H+ -> Acyl carrier protein + Acetoacetyl-ACP + CO2  (system)
   Genes: g0319 or g2077

trimethylamine degradation
1. trimethylamine monooxygenase, EC 1.14.13.148
   NADPH + oxygen + trimethylamine -> NADP+ + trimethylamine N-oxide + H2O  (system)
   Genes: g3530

uracil degradation III
1. malonic semialdehyde reductase;malonate semialdehyde reductase;3-hydroxypropionate:NADP+ oxidoreductase, EC 1.1.1.298
   3-oxopropanoate + NADPH + H+ -> 3-hydroxypropanoate + NADP+  (system)
   Genes: g0484

isopropylamine degradation
1. gamma-glutamyl-isopropylamide hydroxylase
   gamma-glutamyl-isopropylamide + NADH-P-OR-NOP + oxygen + H+ -> N-(gamma-L-glutamyl)-L-alaninol + NAD(P)+ + H2O  (system)
   Genes: g2693

ethylene glycol biosynthesis (engineered)
1. D-xylonate dehydratase, EC 4.2.1.82
   D-xylonate -> 2-dehydro-3-deoxy-D-arabinonate + H2O  (system)
   Genes: g0129
2. 2-dehydro-3-deoxy-D-arabinonate aldolase;2-dehydro-3-deoxy-D-pentonate aldolase, EC 4.1.2.28
   2-dehydro-3-deoxy-D-arabinonate <-> glycolaldehyde + pyruvate  (system)
   Genes: g0776

aminopropanol phosphate biosynthesis I
1. L-threonine-O-3-phosphate decarboxylase;threonine-phosphate decarboxylase, EC 4.1.1.81
   L-threonine 3-O-phosphate + H+ -> CO2 + (R)-1-amino-2-propanol O-2-phosphate  (system)
   Genes: g3438

2,2'-dihydroxybiphenyl degradation
1. 2-oxo-3-hexenedioate decarboxylase, EC 4.1.1.77
   (3E)-2-oxohex-3-enedioate + H+ -> CO2 + (2Z)-2-hydroxypenta-2,4-dienoate  (system)
   Genes: g2373

2,3-dihydroxybenzoate degradation
1. 2-oxo-3-hexenedioate decarboxylase, EC 4.1.1.77
   (3E)-2-oxohex-3-enedioate + H+ -> CO2 + (2Z)-2-hydroxypenta-2,4-dienoate  (system)
   Genes: g2373

catechol degradation to 2-hydroxypentadienoate II
1. 2-oxo-3-hexenedioate decarboxylase, EC 4.1.1.77
   (3E)-2-oxohex-3-enedioate + H+ -> CO2 + (2Z)-2-hydroxypenta-2,4-dienoate  (system)
   Genes: g2373

protocatechuate degradation III (para-cleavage pathway)
1. 2-oxo-3-hexenedioate decarboxylase, EC 4.1.1.77
   (3E)-2-oxohex-3-enedioate + H+ -> CO2 + (2Z)-2-hydroxypenta-2,4-dienoate  (system)
   Genes: g2373

3-chlorocatechol degradation III (meta pathway)
1. 2-oxo-3-hexenedioate decarboxylase, EC 4.1.1.77
   (3E)-2-oxohex-3-enedioate + H+ -> CO2 + (2Z)-2-hydroxypenta-2,4-dienoate  (system)
   Genes: g2373

orthanilate degradation
1. 2-oxo-3-hexenedioate decarboxylase, EC 4.1.1.77
   (3E)-2-oxohex-3-enedioate + H+ -> CO2 + (2Z)-2-hydroxypenta-2,4-dienoate  (system)
   Genes: g2373

clavulanate biosynthesis
1. clavulanate dehydrogenase
   clavaldehyde + NADPH + H+ <-> clavulanate + NADP+  (system)
   Genes: g2084 or g2857

plastoquinol-9 biosynthesis I
1. 4-hydroxyphenylpyruvate dioxygenase, EC 1.13.11.27
   oxygen + 3-(4-hydroxyphenyl)pyruvate -> CO2 + homogentisate  (system)
   Genes: g1666

vitamin E biosynthesis (tocopherols)
1. 4-hydroxyphenylpyruvate dioxygenase, EC 1.13.11.27
   oxygen + 3-(4-hydroxyphenyl)pyruvate -> CO2 + homogentisate  (system)
   Genes: g1666

4-hydroxyphenylacetate degradation
1. 4-hydroxy-2-ketopimelate aldolase, EC 4.1.2.52
   (4S)-4-hydroxy-2-oxoheptanedioate -> pyruvate + succinate semialdehyde  (system)
   Genes: g0128
2. NADP+-dependent succinate-semialdehyde dehydrogenase;succinate semialdehyde dehydrogenase;succinate-semialdehyde dehydrogenase (NADP+), EC 1.2.1.79
   NADP+ + succinate semialdehyde + H2O -> NADPH + 2 H+ + succinate  (system)
   Genes: g0506 or g1462

NADH repair
1. NADHX epimerase, EC 5.1.99.6
   (R)-NADHX -> (S)-NADHX  (system)
   Genes: g0435
   Evidence: PMID 21994945

androstenedione degradation
1. 3-[(3aS,4S,7aS)-7a-methyl-1,5-dioxo-octahydro-1H-inden-4-yl]propanoyl:CoA ligase;acyl-CoA synthetase, EC 6.2.1.41
   ATP + CoA + 3-[(3aS,4S,7aS)-7a-methyl-1,5-dioxo-octahydro-1H-inden-4-yl]propanoate -> AMP + 3-[(3aS,4S,7aS)-7a-methyl-1,5-dioxo-octahydro-1H-inden-4-yl]propanoyl-CoA + diphosphate  (system)
   Genes: g0257 or g3296

urate conversion to allantoin I
1. hydroxyisourate hydrolase;5-hydroxyisourate hydrolase, EC 3.5.2.17
   (S)-5-hydroxyisourate + H2O -> (S)-2-oxo-4-hydroxy-4-carboxy-5-ureidoimidazoline + H+  (system)
   Genes: g1097 or g1574 or g3352

urate conversion to allantoin III
1. factor-independent urate hydroxylase
   A(H2) + oxygen + urate -> (S)-5-hydroxyisourate + an oxidized electron carrier + H2O  (system)
   Genes: g1096 or g3353
2. hydroxyisourate hydrolase;5-hydroxyisourate hydrolase, EC 3.5.2.17
   (S)-5-hydroxyisourate + H2O -> (S)-2-oxo-4-hydroxy-4-carboxy-5-ureidoimidazoline + H+  (system)
   Genes: g1097 or g1574 or g3352

urate conversion to allantoin II
1. hydroxyisourate hydrolase;5-hydroxyisourate hydrolase, EC 3.5.2.17
   (S)-5-hydroxyisourate + H2O -> (S)-2-oxo-4-hydroxy-4-carboxy-5-ureidoimidazoline + H+  (system)
   Genes: g1097 or g1574 or g3352

phthiocerol biosynthesis
1. C33-phthiodiolenone synthase
   Behenoyl-ACPs + 2 (S)-methylmalonyl-CoA + 3 malonyl-CoA + 5 NADPH + 10 H+ -> C34-carboxyphthiodiolenone-PpsAE + 5 CO2 + 5 CoA + 5 NADP+ + 2 H2O  (system)
   Genes: g0532

N-acetyl-D-galactosamine degradation
1. N-acetylgalactosamine-6-phosphate deacetylase;N-acetylglucosamine-6-phosphate deacetylase, EC 3.5.1.25
   N-acetyl-D-galactosamine 6-phosphate + H2O -> acetate + D-Galactosamine 6-phosphate  (system)
   Genes: g3042
2. tagatose-1,6-bisphosphate aldolase;D-tagatose-1,6-bisphosphate aldolase;D-tagatose-1,6-diphosphate aldolase, EC 4.1.2.40
   D-tagatofuranose 1,6-bisphosphate -> glycerone phosphate + D-glyceraldehyde 3-phosphate  (system)
   Genes: g1977

D-galactosamine and N-acetyl-D-galactosamine degradation
1. N-acetylgalactosamine-6-phosphate deacetylase;N-acetylglucosamine-6-phosphate deacetylase, EC 3.5.1.25
   N-acetyl-D-galactosamine 6-phosphate + H2O -> acetate + D-Galactosamine 6-phosphate  (system)
   Genes: g3042
2. tagatose-1,6-bisphosphate aldolase;D-tagatose-1,6-bisphosphate aldolase;D-tagatose-1,6-diphosphate aldolase, EC 4.1.2.40
   D-tagatofuranose 1,6-bisphosphate -> glycerone phosphate + D-glyceraldehyde 3-phosphate  (system)
   Genes: g1977

palmitoleate biosynthesis II (plants and bacteria)
1. palmitoleoyl-[acp] thioesterase, EC 3.1.2.14
   O-(S-9Z-hexadecenoylpantetheine-4'-phosphoryl)-L-serine residue + H2O -> Acyl carrier protein + palmitoleate + H+  (system)
   Genes: g0656

myo-inositol biosynthesis
1. inositol-1(or 4)-monophosphatase;inositol monopohsphatase;inositol-3-phosphate monophosphatase;myo-inositol 3-phosphate monophosphatase;myo-inositol-3-phosphate monophosphatase;inositol monophosphatase, EC 3.1.3.25
   1D-myo-inositol 3-monophosphate + H2O -> myo-inositol + phosphate  (system)
   Genes: g0021

5,6-dimethylbenzimidazole biosynthesis I (aerobic)
1. 5,6-dimethylbenzimidazole synthase, EC 1.13.11.79
   FMNH2 + oxygen -> dialurate + 5,6-dimethylbenzimidazole + D-erythrose 4-phosphate  (system)
   Genes: g0840
2. riboflavin kinase, EC 2.7.1.26
   ATP + riboflavin -> ADP + FMN + H+  (system)
   Genes: g1339

4-nitrophenol degradation I
1. 4-nitrophenol 4-monooxygenase, EC 1.14.13.167
   NADH-P-OR-NOP + oxygen + 4-nitrophenol + H+ -> NAD(P)+ + nitrite + 1,4-benzoquinone + H2O  (system)
   Genes: g1660
2. 4-benzoquinone reductase, EC 1.6.5.6
   NADPH + 1,4-benzoquinone + H+ <-> hydroquinone + NADP+  (system)
   Genes: g3847

chitin degradation III (Serratia)
1. N-acetyl-beta-glucosaminidase, EC 3.2.1.52
   Chitobiose + H2O -> 2 N-Acetyl-D-glucosamine  (system)
   Genes: g3047
   Evidence: PMID 17933912

chitin degradation II (Vibrio)
1. N-acetyl-beta-glucosaminidase, EC 3.2.1.52
   Chitobiose + H2O -> 2 N-Acetyl-D-glucosamine  (system)
   Genes: g3047
   Evidence: PMID 17933912

pyrroloquinoline quinone biosynthesis
1. glutamate Cgamma-tyrosine C3 ligase, EC 1.21.98.4
   EXXXY peptide + S-Adenosyl-L-methionine -> 5'-deoxyadenosine + L-methionine + H+ + E-Y cross-linked EXXXY peptide  (system)
   Genes: g1547
   Evidence: PMID 18371220
2. pyrroloquinoline-quinone synthase, EC 1.3.3.11
   6-(2-amino-2-carboxyethyl)-7,8-dioxo-1,2,3,4,7,8-hexahydroquinoline 2,4-dicarboxylate + 3 oxygen -> 2 hydrogen peroxide + pyrroloquinoline quinone + H+ + 2 H2O  (system)
   Genes: g1545
   Evidence: PMID 18371220

candicidin biosynthesis
1. acetyl-CoA carboxyltransferase;acetyl-CoA carboxylase;acetyl-CoA carboxytransferase;acetyl/propionyl-coa carboxylase alpha chain;Biotin carboxylase;acetyl CoA carboxytransferase, EC 2.1.3.15
   acetyl-CoA + a [BCCP dimer]-N6-carboxybiotinyl-L-lysine -> malonyl-CoA + a [BCCP dimer]-N6-biotinyl-L-lysine  (system)
   Genes: g2476 or g3638

methylglyoxal degradation VI
1. lactate dehydrogenase;D-lactate dehydrogenase (cytochrome), EC 1.1.2.4
   2 Cytochromes-C-Oxidized + (R)-lactate -> 2 A-REDUCED-TORY-PROTEIN + 2 H+ + pyruvate  (system)
   Genes: g3216

methylthiopropanoate degradation I (cleavage)
1. 3-(methylsulfanyl)propanoyl-CoA dehydrogenase
   3-(methylsulfanyl)propanoyl-CoA + ETF-Oxidized + H+ -> 3-(methylsulfanyl)acryloyl-CoA + ETF-Reduced  (system)
   Genes: g2961 or g3284
   Evidence: PMID 21562561

thiosulfate oxidation I (to tetrathionate)
1. thiosulfate dehydrogenase, EC 1.8.2.2
   2 Cytochromes-C-Oxidized + 2 thiosulfate <-> tetrathionate + 2 A-REDUCED-TORY-PROTEIN + 2 H+  (system)
   Genes: g0638

fatty acid beta-oxidation V (unsaturated, odd number, di-isomerase-dependent)
1. acyl-CoA oxidase;fatty-acyl coenzyme A oxidase, EC 1.3.3.6
   oxygen + a (5Z)-alkan-5-enoyl-CoA -> hydrogen peroxide + a (2E,5Z)-alka-2,5-dienoyl-CoA  (system)
   Genes: g2671

two-component alkanesulfonate monooxygenase
1. FMN reductase (NADPH), EC 1.5.1.38
   FMN + NADPH + 2 H+ -> FMNH2 + NADP+  (system)
   Genes: g0801

arsenite oxidation I (respiratory)
1. cytochrome c oxidase, EC 1.9.3.1
   4 A-REDUCED-TORY-PROTEIN + oxygen + 4 H+ -> 4 Cytochromes-C-Oxidized + 2 H2O  (system)
   Genes: g3344 or g3721 or g3722 or g3724

superpathway of fatty acid biosynthesis initiation (E. coli)
1. acetoacetyl-[acp] synthase;3-oxoacyl-[acyl-carrier-protein] synthase, EC 2.3.1.179, 2.3.1.41, 2.3.1.85, 2.3.1.86
   Acetyl-ACP + Malonyl-acyl-carrierprotein- + H+ -> Acyl carrier protein + Acetoacetyl-ACP + CO2  (system)
   Genes: g0319 or g2077

fatty acid biosynthesis initiation II
1. acetoacetyl-[acp] synthase;3-oxoacyl-[acyl-carrier-protein] synthase, EC 2.3.1.179, 2.3.1.41, 2.3.1.85, 2.3.1.86
   Acetyl-ACP + Malonyl-acyl-carrierprotein- + H+ -> Acyl carrier protein + Acetoacetyl-ACP + CO2  (system)
   Genes: g0319 or g2077

fatty acid biosynthesis (plant mitochondria)
1. malonyl CoA-acyl carrier protein transacylase;[acyl-carrier-protein] S-malonyltransferase;[acp] S-malonyltransferase;malonyl-CoA:ACP transacylase;[acyl-carrier protein] S-malonyltransferase;malonyl CoA-acyl carrier protein transacylase, mitochondrial;malonyl-CoA:[acyl-carrier protein] S-malonyltransferase, EC 2.3.1.86, 2.3.1.85, 2.3.1.39
   Acyl carrier protein + malonyl-CoA -> CoA + Malonyl-acyl-carrierprotein-  (system)
   Genes: g0322

assimilatory sulfate reduction II
1. hydrogen sulfide:ferredoxin oxidoreductase;octaheme sulfite reductase;assimilatory sulfite reductase (ferredoxin);dissimilatory sulfite reductase, EC 1.8.7.1
   8 H+ + 6 Reduced-ferredoxins + sulfite -> hydrogen sulfide + 6 Oxidized-ferredoxins + 3 H2O  (system)
   Genes: g3851
2. sulfate adenylyltransferase;ATP sulfurylase, EC 2.7.7.4
   ATP + H+ + sulfate <-> adenosine 5'-phosphosulfate + diphosphate  (system)
   Genes: g0468 or g0469 or g0550 or g0551

traumatin and (Z)-3-hexen-1-yl acetate biosynthesis
1. trans-2-hexenal reducatase;trans-2-hexenal reductase;trans-hexenal reductase, EC 1.1.1.2
   NADPH + H+ + (E)-2-hexenal -> NADP+ + (E)-2-hexenol  (system)
   Genes: g2736
   Evidence: PMID 21169366

sulfoquinovosyl diacylglycerol biosynthesis
1. UDP-sulfoquinovose:DAG sulfoquinovosyltransferase;sulfoquinovosyldiacylglycerol synthase
   1,2-Diacyl-sn-glycerol + UDP-alpha-D-sulfoquinovopyranose -> H+ + SULFOQUINOVOSYLDIACYLGLYCEROL + UDP  (system)
   Genes: g2180

Fe(II) oxidation
1. ubiquinol--cytochrome-c reductase
   2 Cytochromes-C-Oxidized + UQH2 -> 2 H+ + 2 A-REDUCED-TORY-PROTEIN + UQ  (system)
   Genes: g0372 or g0373 or g0374
2. NADH:ubiquinone oxidoreductase (H+-transporting);NADH dehydrogenase;NADH-ubiquinone oxidoreductase;proton-translocating NADH-quinone oxidoreductase, EC 7.1.1.2
   NADH + H+ + UQ <-> NAD+ + UQH2  (system)
   Genes: g0698 or g1995

tetrathionate reduction I (to thiosulfate)
1. tetrathionate reductase
   tetrathionate + A(H2) <-> an oxidized electron carrier + 2 thiosulfate  (system)
   Genes: g0638

gondoate biosynthesis (anaerobic)
1. (11Z)-3-oxo-icos-11-enoyl-[acp] reductase, EC 1.1.1.100
   11Z-3-oxo-icos-11-enoyl-ACPs + NADPH + H+ -> 3R-11Z-3-hydroxy-icos-11-enoyl-ACPs + NADP+  (system)
   Genes: g0091

glycine biosynthesis II
1. glycine decarboxylase;glycine dehydrogenase, EC 1.4.4.2
   glycine + PROTEIN-LIPOYLLYSINE + H+ <-> AMINOMETHYLDIHYDROLIPOYL-GCVH + CO2  (system)
   Genes: g3933

mannosylglycerate biosynthesis I
1. mannosyl-3-phosphoglycerate phosphatase, EC 3.1.3.70
   2-O-(alpha-D-mannosyl)-3-phosphoglycerate + H2O -> 2-O-(alpha-D-mannosyl)-D-glycerate + phosphate  (system)
   Genes: g0647

hydrogen production VI
1. Fe hydrogenase;Ech hydrogenase, EC 1.12.7.2
   H2 + 2 Oxidized-ferredoxins <-> 2 H+ + 2 Reduced-ferredoxins  (system)
   Genes: g0875 or g0876

hydrogen production VIII
1. Fe hydrogenase;Ech hydrogenase, EC 1.12.7.2
   H2 + 2 Oxidized-ferredoxins <-> 2 H+ + 2 Reduced-ferredoxins  (system)
   Genes: g0875 or g0876

L-glutamate degradation VII (to butanoate)
1. Fe hydrogenase;Ech hydrogenase, EC 1.12.7.2
   H2 + 2 Oxidized-ferredoxins <-> 2 H+ + 2 Reduced-ferredoxins  (system)
   Genes: g0875 or g0876

hydrogen production III
1. Fe hydrogenase;Ech hydrogenase, EC 1.12.7.2
   H2 + 2 Oxidized-ferredoxins <-> 2 H+ + 2 Reduced-ferredoxins  (system)
   Genes: g0875 or g0876

L-lysine degradation IV
1. 5-aminovalerate aminotransferase;5-aminovalerate transaminase, EC 2.6.1.48
   2-oxoglutarate + 5-aminopentanoate <-> glutarate semialdehyde + L-glutamate  (system)
   Genes: g0505 or g2668
2. glutarate semialdehyde dehydrogenase
   glutarate semialdehyde + NADP+ + H2O -> glutarate + NADPH + 2 H+  (system)
   Genes: g0084

L-lysine degradation II (L-pipecolate pathway)
1. ketimine reductase;1-piperideine-2-carboxylate reductase;Delta1-piperideine-2-carboxylate reductase, EC 1.5.1.1
   1-piperideine-2-carboxylate + NADH-P-OR-NOP + 2 H+ -> L-pipecolate + NAD(P)+  (system)
   Genes: g2628
2. 2-aminoadipatee:2-oxoglutarate aminotransferase;2-aminoadipate-2-oxoglutarate aminotransferase;L-2-aminoadipate aminotransferase;alpha-aminoadipate aminotransferase, EC 2.6.1.39
   2-oxoglutarate + L-2-aminoadipate <-> 2-oxoadipate + L-glutamate  (system)
   Genes: g1229 or g1445 or g1449 or g1584 or g2826

L-pipecolate biosynthesis
1. ketimine reductase;1-piperideine-2-carboxylate reductase;Delta1-piperideine-2-carboxylate reductase, EC 1.5.1.1
   1-piperideine-2-carboxylate + NADH-P-OR-NOP + 2 H+ -> L-pipecolate + NAD(P)+  (system)
   Genes: g2628

cellulose and hemicellulose degradation (cellulolosome)
1. feruloyl esterase;4-hydroxy-3-methoxycinnamoyl-sugar hydrolase, EC 3.1.1.73
   Feruloyl-polysaccharides + H2O -> ferulate + H+ + Polysaccharides  (system)
   Genes: g2166

4-nitrophenol degradation II
1. 4-nitrocatechol 4-monooxygenase, EC 1.14.13.166
   4-nitrocatechol + NADH-P-OR-NOP + oxygen -> 2-hydroxy-1,4-benzoquinone + NAD(P)+ + nitrite + H+ + H2O  (system)
   Genes: g1660
2. hydroxybenzoquinone reductase;2-hydroxy-1,4-benzoquinone reductase, EC 1.6.5.7
   2-hydroxy-1,4-benzoquinone + NADH + 2 H+ -> hydroxyquinol + NAD+  (system)
   Genes: g3847

triacylglycerol degradation
1. 1-monoacylglycerol acylhydrolase;monoacylglycerol lipase, EC 3.1.1.23
   CPD-504 + H2O -> Fatty-Acids + glycerol + H+  (system)
   Genes: g3832

methanofuran biosynthesis
1. 2-furaldehyde phosphate aminotransferase, EC 2.6.1.108
   (5-formylfuran-3-yl)methyl phosphate + L-alanine -> [5-(aminomethyl)furan-3-yl]methyl phosphate + pyruvate  (system)
   Genes: g2312

protocatechuate degradation II (ortho-cleavage pathway)
1. beta-ketoadipate enol-lactone hydrolase, EC 3.1.1.24
   (4,5-dihydro-5-oxofuran-2-yl)-acetate + H2O -> 3-oxoadipate + H+  (system)
   Genes: g3784

catechol degradation to beta-ketoadipate
1. beta-ketoadipate enol-lactone hydrolase, EC 3.1.1.24
   (4,5-dihydro-5-oxofuran-2-yl)-acetate + H2O -> 3-oxoadipate + H+  (system)
   Genes: g3784

sulfur oxidation IV (intracellular sulfur)
1. perthiol:[Rhd] sulfurtransferase
   Perthiols + -Cys- -> C15812 + Thiols  (system)
   Genes: g1960
   Evidence: PMID 24648525
2. [Rhd]-S-sulfanylcysteine:[TusA] sulfurtransferase
   C15812 (RhD-Persulfides) + -Cys- (TusA-L-cysteine) -> -Cys- (Rhd-L-Cysteine) + C15812 (TusA-Persulfides)  (system)
   Genes: g1170
   Evidence: PMID 24648525

thioredoxin pathway
1. thioredoxin reductase, EC 1.8.1.9
   NADPH + Ox-Thioredoxin + H+ -> NADP+ + Red-Thioredoxin  (system)
   Genes: g1295

gallate biosynthesis
1. 3-dehydroquinate dehydratase, EC 4.2.1.10
   3-dehydroquinate <-> 3-dehydroshikimate + H2O  (system)
   Genes: g1826

quinate degradation II
1. 3-dehydroquinate dehydratase, EC 4.2.1.10
   3-dehydroquinate <-> 3-dehydroshikimate + H2O  (system)
   Genes: g1826

quinate degradation I
1. 3-dehydroquinate dehydratase, EC 4.2.1.10
   3-dehydroquinate <-> 3-dehydroshikimate + H2O  (system)
   Genes: g1826

D-galactarate degradation II
1. alpha-ketoglutaric semialdehyde dehydrogenase;2,5-dioxovalerate dehydrogenase;alpha-ketoglutarate semialdehyde dehydrogenase;2,5-dioxopentanoate dehydrogenase, EC 1.2.1.26
   2,5-dioxopentanoate + NADP+ + H2O -> 2-oxoglutarate + NADPH + 2 H+  (system)
   Genes: g2830

D-glucarate degradation II
1. alpha-ketoglutaric semialdehyde dehydrogenase;2,5-dioxovalerate dehydrogenase;alpha-ketoglutarate semialdehyde dehydrogenase;2,5-dioxopentanoate dehydrogenase, EC 1.2.1.26
   2,5-dioxopentanoate + NADP+ + H2O -> 2-oxoglutarate + NADPH + 2 H+  (system)
   Genes: g2830

D-glucuronate degradation II
1. alpha-ketoglutaric semialdehyde dehydrogenase;2,5-dioxovalerate dehydrogenase;alpha-ketoglutarate semialdehyde dehydrogenase;2,5-dioxopentanoate dehydrogenase, EC 1.2.1.26
   2,5-dioxopentanoate + NADP+ + H2O -> 2-oxoglutarate + NADPH + 2 H+  (system)
   Genes: g2830

D-galacturonate degradation II
1. alpha-ketoglutaric semialdehyde dehydrogenase;2,5-dioxovalerate dehydrogenase;alpha-ketoglutarate semialdehyde dehydrogenase;2,5-dioxopentanoate dehydrogenase, EC 1.2.1.26
   2,5-dioxopentanoate + NADP+ + H2O -> 2-oxoglutarate + NADPH + 2 H+  (system)
   Genes: g2830

D-arabinose degradation III
1. alpha-ketoglutaric semialdehyde dehydrogenase;2,5-dioxovalerate dehydrogenase;alpha-ketoglutarate semialdehyde dehydrogenase;2,5-dioxopentanoate dehydrogenase, EC 1.2.1.26
   2,5-dioxopentanoate + NADP+ + H2O -> 2-oxoglutarate + NADPH + 2 H+  (system)
   Genes: g2830

trans-4-hydroxy-L-proline degradation II
1. alpha-ketoglutaric semialdehyde dehydrogenase;2,5-dioxovalerate dehydrogenase;alpha-ketoglutarate semialdehyde dehydrogenase;2,5-dioxopentanoate dehydrogenase, EC 1.2.1.26
   2,5-dioxopentanoate + NADP+ + H2O -> 2-oxoglutarate + NADPH + 2 H+  (system)
   Genes: g2830

L-selenocysteine biosynthesis II (archaea and eukaryotes)
1. selenide, water dikinase;selenophosphate synthetase, EC 2.7.9.3
   ATP + selenide + H2O -> AMP + phosphate + selenophosphate  (system)
   Genes: g1274
2. seryl-tRNAsec synthetase;L-serine:tRNASec ligase (AMP-forming), EC 6.1.1.11
   ATP + L-serine + ALA-tRNAs -> AMP + L-seryl-SEC-tRNAs + diphosphate  (system)
   Genes: g3219

L-selenocysteine biosynthesis I (bacteria)
1. selenide, water dikinase;selenophosphate synthetase, EC 2.7.9.3
   ATP + selenide + H2O -> AMP + phosphate + selenophosphate  (system)
   Genes: g1274
2. seryl-tRNAsec synthetase;L-serine:tRNASec ligase (AMP-forming), EC 6.1.1.11
   ATP + L-serine + ALA-tRNAs -> AMP + L-seryl-SEC-tRNAs + diphosphate  (system)
   Genes: g3219

phosphatidylcholine biosynthesis VI
1. phosphatidylcholine synthase, EC 2.7.8.24
   CDP-DAG + choline -> CMP + Lecithin + H+  (system)
   Genes: g1448

acetan biosynthesis
1. beta-D-glucoronate-(1,2)-alpha-D-mannosyl-(1,3)-beta-D-glucosyl-(1,4)-alpha-D-glucosyl-diphosphoundecaprenol glucosyltransferase
   UDP-alpha-D-glucose + beta-D-GlcA-(1rarr2)-alpha-D-Man-(1rarr3)-beta-D-Glc-(1rarr4)-alpha-D-Glc-1-diphospho-ditrans,octacis-undecaprenol -> alpha-D-glucosyl-(1,2)-beta-D-glucuronate-(1,2)-alpha-D-mannosyl-(1,3)-beta-D-glucosyl-(1,4)-alpha-D-glucosyl-diphosphoundecaprenol + H+ + UDP  (system)
   Genes: g0590
   Evidence: PMID 12150936
2. undecaprenyl-phosphate glucose phosphotransferase, EC 2.7.8.31
   UDP-alpha-D-glucose + di-trans,octa-cis-undecaprenyl phosphate -> alpha-D-glucopyranosyl-diphosphoundecaprenol + UMP  (system)
   Genes: g0589

NAD salvage pathway IV (from nicotinamide riboside)
1. nicotinamide mononucleotide adenylyltransferase;NMN adenylyltransferase, EC 2.7.7.1
   ATP + beta-nicotinamide D-ribonucleotide + H+ -> NAD+ + diphosphate  (system)
   Genes: g3902

NAD biosynthesis III (from nicotinamide)
1. nicotinamide mononucleotide adenylyltransferase;NMN adenylyltransferase, EC 2.7.7.1
   ATP + beta-nicotinamide D-ribonucleotide + H+ -> NAD+ + diphosphate  (system)
   Genes: g3902

xanthan biosynthesis
1. undecaprenyl-phosphate glucose phosphotransferase, EC 2.7.8.31
   UDP-alpha-D-glucose + di-trans,octa-cis-undecaprenyl phosphate -> alpha-D-glucopyranosyl-diphosphoundecaprenol + UMP  (system)
   Genes: g0589

L-threonine degradation V
1. L-threonine ammonia-lyase;threonine deaminase;threonine dehydratase;L-threonine deaminase, EC 4.3.1.19
   L-threonine -> 2-oxobutanoate + ammonium  (system)
   Genes: g1949
2. 2-oxobutanoate dehydrogenase
   2-oxobutanoate + CoA + NAD+ -> CO2 + NADH + propanoyl-CoA  (system)
   Genes: g3033
   Evidence: PMID 3718468

2-oxobutanoate degradation I
1. 2-oxobutanoate dehydrogenase
   2-oxobutanoate + CoA + NAD+ -> CO2 + NADH + propanoyl-CoA  (system)
   Genes: g3033
   Evidence: PMID 3718468

2-aminoethylphosphonate degradation II
1. 2-aminoethylphosphonate aminotransferase, EC 2.6.1.37
   (2-aminoethyl)phosphonate + pyruvate <-> phosphonoacetaldehyde + L-alanine  (system)
   Genes: g1519

guanosine nucleotides degradation I
1. guanosine-5'-phosphate phosphohydrolase;GMP 5'-nucleotidase;5'-GMP-nucleotidase, EC 3.1.3.5
   GMP + H2O -> guanosine + phosphate  (system)
   Genes: g0621

gliotoxin biosynthesis
1. 3-benzyl-3,6 -bis(cysteinylglycine)-6-(hydroxymethyl)-diketopiperazine dipeptidase, EC 3.4.13.19
   3-benzyl-3,6 -bis(cysteinylglycine)- 6-(hydroxymethyl)-diketopiperazine + 2 H2O -> 3-benzyl-3,6 -bis(cysteinyl)- 6-(hydroxymethyl)-diketopiperazine + 2 glycine  (system)
   Genes: g2343 or g2831
   Evidence: PMID 24039048

plastoquinol-9 biosynthesis II
1. 4-hydroxybenzoate polyprenyl diphosphate transferase;4-hydroxybenzoate-nonaprenyl transferase;4-hydroxybenzoate-polyprenyltransferase, EC 2.5.1.39
   4-Hydroxybenzoate + all-trans-nonaprenyl diphosphate -> 3-nonaprenyl-4-hydroxybenzoate + diphosphate  (system)
   Genes: g1846
   Evidence: PMID 22166075

ubiquinol-9 biosynthesis (prokaryotic)
1. 4-hydroxybenzoate polyprenyl diphosphate transferase;4-hydroxybenzoate-nonaprenyl transferase;4-hydroxybenzoate-polyprenyltransferase, EC 2.5.1.39
   4-Hydroxybenzoate + all-trans-nonaprenyl diphosphate -> 3-nonaprenyl-4-hydroxybenzoate + diphosphate  (system)
   Genes: g1846
   Evidence: PMID 22166075

ubiquinol-9 biosynthesis (eukaryotic)
1. 4-hydroxybenzoate polyprenyl diphosphate transferase;4-hydroxybenzoate-nonaprenyl transferase;4-hydroxybenzoate-polyprenyltransferase, EC 2.5.1.39
   4-Hydroxybenzoate + all-trans-nonaprenyl diphosphate -> 3-nonaprenyl-4-hydroxybenzoate + diphosphate  (system)
   Genes: g1846
   Evidence: PMID 22166075

4-aminobutanoate degradation IV
1. gamma aminobutyrate transaminase;gamma-aminobutyrate transaminase (pyruvate dependent), EC 2.6.1.96
   4-aminobutanoate + pyruvate <-> L-alanine + succinate semialdehyde  (system)
   Genes: g2840
   Evidence: PMID 12859897, 19264755, 19470656
2. succinate semialdehyde dehydrogenase, NAD+-dependent;succinate-semialdehyde dehydrogenase (NAD+), EC 1.2.1.24
   NAD+ + succinate semialdehyde + H2O -> NADH + 2 H+ + succinate  (system)
   Genes: g0887